Model Exported from COBRA Toolbox (emilpaulitz/PCM): glycerolipid metabolism
Organism: an organism or community that the file does not name
6 reactions and 2 genes.

1. ATP:glycerol 3-phosphotransferase (R00847), EC 2.7.1.30
   Adenosine 5-triphosphate + Glycerol + 0.446876 prot_standard → Adenosine 5-diphosphate + H+, proton + sn-Glycerol 3-phosphate  (chloroplast)
   Note: Evidence and GPR from Uniprot or BRENDA

2. ATP:glycerol 3-phosphotransferase (reversible) (R00847_REV), EC 2.7.1.30
   Adenosine 5-diphosphate + H+, proton + sn-Glycerol 3-phosphate + 0.446876 prot_standard → Adenosine 5-triphosphate + Glycerol  (chloroplast)
   Note: Evidence and GPR from Uniprot or BRENDA

3. glycerol:NAD+ oxidoreductase (R01036), EC 1.1.1.21, 1.1.1.72
   Glycerol + Nicotinamide adenine dinucleotide + 0.446876 prot_standard → Nicotinamide adenine dinucleotide - reduced + H+, proton + D-Glyceraldehyde  (chloroplast)
   Note: Evidence and GPR from Uniprot or BRENDA

4. UDP-sulfoquinovose synthase (SQD1), EC 3.13.1.1
   UDP-Glucose + H+, proton + Sulfite + 125.778 prot_G01044 → H2O, water + UDP-6-sulfoquinovose  (chloroplast)
   Genes: ATKyr_1_4G40350

5. D-glyceraldehyde:NAD+ oxidoreductase (R01752), EC 1.2.1.3
   H2O, water + D-Glyceraldehyde + Nicotinamide adenine dinucleotide + 0.933783 prot_Q8W033 → Nicotinamide adenine dinucleotide - reduced + 2 H+, proton + Glycerate  (chloroplast)
   Genes: At4g34240
   Note: Imported from aragem model, gpr from Uniprot

6. glycerol:NADP+ oxidoreductase (R01041), EC 1.1.1.2, 1.1.1.21, 1.1.1.372, 1.1.1.72
   Nicotinamide adenine dinucleotide phosphate + Glycerol + 0.446876 prot_standard → Nicotinamide adenine dinucleotide phosphate - reduced + H+, proton + D-Glyceraldehyde  (chloroplast)
   Note: Evidence and GPR from Uniprot or BRENDA